Glycolysis / Gluconeogenesis in Alloprevotella tannerae ATCC 51259
Subsystem of EMBL GEMs Alloprevotella tannerae ATCC 51259, a genome-scale metabolic model of Alloprevotella tannerae ATCC 51259. It holds 18 reactions and 17 genes.
The model file names no subsystems; reactions are grouped by the subsystem or pathway that their identifiers have in BiGG, VMH, KEGG or MetaCyc, so a group may be only a fragment of its pathway.

reaction | equation | compartment | EC | gene rule | PMID
Alcohol dehydrogenase (ethanol, NADP) | Ethanol + Nicotinamide adenine dinucleotide phosphate <-> Acetaldehyde + H+ + Nicotinamide adenine dinucleotide phosphate - reduced | cytosol | 1.1.1.1, 1.1.1.184, 1.1.1.2 | - | -
Enolase | D-Glycerate 2-phosphate <-> H2O + Phosphoenolpyruvate | cytosol | 4.2.1.11 | eno [WP_006254933_1] | -
Pyruvate kinase | ADP + H+ + Phosphoenolpyruvate -> ATP + Pyruvate | cytosol | 2.7.1.40 | pyk [WP_006256173_1] | -
Glucose 6 phosphate isomerase | Beta D glucose 6 phosphate <-> D-Fructose 6-phosphate | cytosol | 5.3.1.9 | - | -
Phosphofructokinase | ATP + D-Fructose 6-phosphate -> ADP + D-Fructose 1,6-bisphosphate + H+ | cytosol | 2.7.1.11 | pfkA [WP_006254064_1] | -
Fructose-bisphosphate aldolase | D-Fructose 1,6-bisphosphate <-> Dihydroxyacetone phosphate + Glyceraldehyde 3-phosphate | cytosol | 4.1.2.13 | GCWU000325_RS08645 [WP_006256063_1] | -
Triose-phosphate isomerase | Dihydroxyacetone phosphate <-> Glyceraldehyde 3-phosphate | cytosol | 5.3.1.1 | tpiA [WP_006254058_1] or GCWU000325_RS05240 [WP_006255180_1] | -
Glyceraldehyde-3-phosphate dehydrogenase | Glyceraldehyde 3-phosphate + Nicotinamide adenine dinucleotide + Phosphate <-> 3-Phospho-D-glyceroyl phosphate + H+ + Nicotinamide adenine dinucleotide - reduced | cytosol | 1.2.1.59 | gap [WP_006254923_1] | -
Phosphoglycerate kinase | 3-Phospho-D-glycerate + ATP <-> 3-Phospho-D-glyceroyl phosphate + ADP | cytosol | 2.7.2.3 | GCWU000325_RS05240 [WP_006255180_1] | -
Fructose-bisphosphatase | D-Fructose 1,6-bisphosphate + H2O -> D-Fructose 6-phosphate + Phosphate | cytosol | 3.1.3.11 | GCWU000325_RS06390 [WP_006255489_1] | -
Phosphofructokinase (ppi-dependent | D-Fructose 6-phosphate + Diphosphate -> D-Fructose 1,6-bisphosphate + H+ + Phosphate | cytosol | 2.7.1.90 | GCWU000325_RS06550 [WP_006255527_1] | -
Glucose-6-phosphate isomerase | D-Glucose 6-phosphate <-> D-Fructose 6-phosphate | cytosol | 5.3.1.9 | GCWU000325_RS02965 [WP_040599236_1] | -
Glycine-cleavage complex | Nicotinamide adenine dinucleotide + Dihydrolipolprotein -> H+ + Nicotinamide adenine dinucleotide - reduced + Lipoylprotein | cytosol | 1.8.1.4 | lpdA [WP_006255705_1] | -
Hexokinase (D-glucose:ATP) | ATP + D-Glucose -> ADP + D-Glucose 6-phosphate + H+ | cytosol | 2.7.1.2 | GCWU000325_RS04685 [WP_006255027_1] | -
Phosphoglycerate mutase | D-Glycerate 2-phosphate <-> 3-Phospho-D-glycerate | cytosol | 5.4.2.12 | gpmI [WP_006255881_1] or GCWU000325_RS09340 [WP_040599605_1] | -
Glycogen phosphorylase | Glycogen + Phosphate -> D-Glucose 1-phosphate | cytosol | - | glgP [WP_006255128_1] or GCWU000325_RS06325 [WP_006255472_1] | -
Glucose-1-phosphate adenylyltransferase | ATP + D-Glucose 1-phosphate + H+ -> ADPglucose + Diphosphate | cytosol | 2.7.7.27 | - | -
Glycogen synthase (ADPGlc) | ADPglucose -> ADP + Glycogen + H+ | cytosol | 2.4.1.21 | GCWU000325_RS04645 [WP_006255017_1] | -

Genes: eno, GCWU000325_RS08645, GCWU000325_RS06390, gap, lpdA, glgP, GCWU000325_RS06325, GCWU000325_RS04645, GCWU000325_RS04685, pfkA, GCWU000325_RS06550, GCWU000325_RS02965, GCWU000325_RS05240, gpmI, GCWU000325_RS09340, pyk, tpiA